Galactose metabolism in Cutibacterium acnes J139
Subsystem of AGORA2 Cutibacterium acnes J139, a genome-scale metabolic model of Cutibacterium acnes J139, version 2.01. It holds 8 reactions and 13 genes.

- 2-Dehydro-3-deoxy-D-galactonate 6-phosphate ⇌ Glyceraldehyde 3-phosphate + Pyruvate in the cytosol. 2-dehydro-3-deoxy-6-phosphogalactonate aldolase (EC 4.1.2.21), encoded by HMPREF9206_RS08770 or WP_002512994.1.
- 3-Ketolactose + H2O ⇌ 3-Keto-beta-D-galactose + beta D-glucose in the cytosol. 3-Ketolactose galactohydrolase, encoded by HMPREF9206_RS01320 or WP_002514700.1.
- H2O + Lactose → D-Galactose + D-glucose in the cytosol. b-galactosidase (EC 3.2.1.23), encoded by (WP_002514700.1 or HMPREF9206_RS01320) or (HMPREF9206_RS01320 or WP_002514700.1).
- ATP + D-Galactose → ADP + D-galactopyranose 1-phosphate + H+ in the cytosol. Galactokinase (EC 2.7.1.6), encoded by HMPREF9206_RS10345 or WP_002512636.1 or HMPREF9206_RS01590 or WP_002514638.1.
- D-galactopyranose 1-phosphate + UDPglucose ⇌ D-Glucose 1-phosphate + UDP-D-galactose(2-) in the cytosol. UDPglucose-Hexose-1-Phosphate Uridylyltransferase (EC 2.7.7.12), no gene assigned.
- D-Glucose 1-phosphate + H+ + UTP ⇌ Diphosphate + UDPglucose in the cytosol. UTP-Glucose-1-Phosphate Uridylyltransferase (EC 2.7.7.9), encoded by WP_002513228.1 or HMPREF9206_RS07735.
- UDPglucose ⇌ UDP-D-galactose(2-) in the cytosol. UDPglucose 4-Epimerase (EC 5.1.3.2), encoded by HMPREF9206_RS09705.
- 1,4-Lactone + H2O ⇌ 4-Hydroxyacid + H+ in the cytosol. 1,4-Lactone hydroxyacylhydrolase, encoded by WP_002513276.1 or WP_002513475.1.

Genes: HMPREF9206_RS08770, WP_002512994.1, HMPREF9206_RS10345, WP_002512636.1, HMPREF9206_RS01590, WP_002514638.1, WP_002513228.1, HMPREF9206_RS07735, HMPREF9206_RS01320, WP_002514700.1, WP_002513276.1, WP_002513475.1, HMPREF9206_RS09705